Pathway: Selenocompound metabolism - Campylobacter coli RM5611
KEGG pathway ccoi00450
Organism: Campylobacter coli RM5611 (Prokaryotes > Bacteria > Campylobacterota > Campylobacter)
Projected from a reference pathway through KEGG orthologs, so not all of it need apply to this organism.
Class: Metabolism > Metabolism of other amino acids

[Reactions]
  Hydrogen selenide => Selenophosphoric acid. ATP + Hydrogen selenide + H2O <=> AMP + Selenophosphoric acid + Orthophosphate (R03595, EC 2.7.9.3). Catalysed by selenide, water dikinase: YSU_01395.
  L-Seryl-tRNA(Sec) + Selenophosphoric acid => L-Selenocysteinyl-tRNA(Sec). L-Seryl-tRNA(Sec) + Selenophosphoric acid <=> L-Selenocysteinyl-tRNA(Sec) + Orthophosphate (R08219, EC 2.9.1.1). Catalysed by L-seryl-tRNA(Ser) seleniumtransferase: YSU_01990.
  Selenate => Adenylyl selenate. ATP + Selenate <=> Diphosphate + Adenylyl selenate (R04929, EC 2.7.7.4). Catalysed by sulfate adenylyltransferase subunit 1: cysN (YSU_01735); sulfate adenylyltransferase subunit 2: YSU_01730; sulfate adenylyltransferase: YSU_00810.
  L-Selenocystathionine => Selenohomocysteine. L-Selenocystathionine + H2O <=> Selenohomocysteine + Ammonia + Pyruvate (R04941, EC 4.4.1.13). Catalysed by cysteine-S-conjugate beta-lyase: YSU_01935.
  Selenohomocysteine => L-Selenomethionine. Selenohomocysteine + 5-Methyltetrahydropteroyltri-L-glutamate <=> L-Selenomethionine + Tetrahydropteroyltri-L-glutamate (R09365, EC 2.1.1.14). Catalysed by 5-methyltetrahydropteroyltriglutamate--homocysteine methyltransferase: YSU_03015.
  L-Selenomethionine => Selenomethionyl-tRNA(Met). ATP + L-Selenomethionine + tRNA(Met) <=> AMP + Diphosphate + Selenomethionyl-tRNA(Met) (R04773, EC 6.1.1.10). Catalysed by methionyl-tRNA synthetase: YSU_04855.
  Selenite => Hydrogen selenide. Hydrogen selenide + 3 NADP+ + 3 H2O <=> Selenite + 3 NADPH + 5 H+ (R03596, EC 1.8.1.9). Catalysed by thioredoxin reductase (NADPH): YSU_06090, YSU_08155.
  Methylselenic acid => Methaneselenol. 2 NADPH + 2 H+ + Methylselenic acid <=> 2 NADP+ + 2 H2O + Methaneselenol (R09372, EC 1.8.1.9). Catalysed by thioredoxin reductase (NADPH): YSU_06090, YSU_08155.
